Pathway: Carbon fixation in photosynthetic organisms - Vibrio cholerae O1 LMA3984-4
KEGG pathway vcl00710
Organism: Vibrio cholerae O1 LMA3984-4 (Prokaryotes > Bacteria > other Gammaproteobacteria > Vibrio)
Projected from a reference pathway through KEGG orthologs, so not all of it need apply to this organism.
Class: Metabolism > Energy metabolism

## CAM (Crassulacean acid metabolism), dark (module M00168, complete in this genome)
Step 1: Phosphoenolpyruvate + CO2 => Oxaloacetate. Orthophosphate + Oxaloacetate <=> H2O + Phosphoenolpyruvate + CO2 (R00345, EC 4.1.1.31). Catalysed by phosphoenolpyruvate carboxylase: VCLMA_A2340.
Step 2: Oxaloacetate => (S)-Malate. (S)-Malate + NAD+ <=> Oxaloacetate + NADH + H+ (R00342, EC 1.1.1.37). Catalysed by malate dehydrogenase: VCLMA_A0390.

## Reductive pentose phosphate cycle (Calvin cycle) (module M00165, partly present)
Step 1: CO2 + D-Ribulose 1,5-bisphosphate => 3-Phospho-D-glycerate. Reaction R00024. No gene is listed for this step.
Step 2: 3-Phospho-D-glycerate => 3-Phospho-D-glyceroyl phosphate. ATP + 3-Phospho-D-glycerate <=> ADP + 3-Phospho-D-glyceroyl phosphate (R01512, EC 2.7.2.3). Catalysed by phosphoglycerate kinase: VCLMA_A0435.
Step 3: 3-Phospho-D-glyceroyl phosphate => D-Glyceraldehyde 3-phosphate. D-Glyceraldehyde 3-phosphate + Orthophosphate + NAD+ <=> 3-Phospho-D-glyceroyl phosphate + NADH + H+ (R01061, EC 1.2.1.12). Catalysed by glyceraldehyde 3-phosphate dehydrogenase (phosphorylating): VCLMA_A1739, VCLMA_B0618.
Step 4: D-Glyceraldehyde 3-phosphate <=> Glycerone phosphate (R01015, EC 5.3.1.1). Catalysed by triosephosphate isomerase (TIM): VCLMA_A2360.
Step 5: D-Glyceraldehyde 3-phosphate + Glycerone phosphate => D-Fructose 1,6-bisphosphate. D-Fructose 1,6-bisphosphate <=> Glycerone phosphate + D-Glyceraldehyde 3-phosphate (R01068, EC 4.1.2.13). Catalysed by fructose-bisphosphate aldolase, class II: VCLMA_A0436.
Step 6: D-Fructose 1,6-bisphosphate => D-Fructose 6-phosphate. D-Fructose 1,6-bisphosphate + H2O <=> D-Fructose 6-phosphate + Orthophosphate (R00762, EC 3.1.3.11). Catalysed by fructose-1,6-bisphosphatase II: VCLMA_A2378; fructose-1,6-bisphosphatase I: VCLMA_A2241.
Step 7: D-Fructose 6-phosphate + D-Glyceraldehyde 3-phosphate => D-Erythrose 4-phosphate + D-Xylulose 5-phosphate. Reaction R01067. No gene is listed for this step.
Step 8: D-Erythrose 4-phosphate + Glycerone phosphate => Sedoheptulose 1,7-bisphosphate. Sedoheptulose 1,7-bisphosphate <=> Glycerone phosphate + D-Erythrose 4-phosphate (R01829, EC 4.1.2.13). Catalysed by fructose-bisphosphate aldolase, class II: VCLMA_A0436.
Step 9: From the product of step 7: D-Erythrose 4-phosphate + D-Fructose 6-phosphate => Sedoheptulose 7-phosphate + D-Glyceraldehyde 3-phosphate. Sedoheptulose 7-phosphate + D-Glyceraldehyde 3-phosphate <=> D-Erythrose 4-phosphate + D-Fructose 6-phosphate (R08575, EC 2.2.1.2). Catalysed by transaldolase: VCLMA_B0415.
Step 10: From the product of step 8: Sedoheptulose 1,7-bisphosphate => Sedoheptulose 7-phosphate. Reaction R01845. No gene is listed for this step.
Step 11: Sedoheptulose 7-phosphate + D-Glyceraldehyde 3-phosphate => D-Ribose 5-phosphate + D-Xylulose 5-phosphate. Reaction R01641. No gene is listed for this step.
Step 12: D-Ribose 5-phosphate <=> D-Ribulose 5-phosphate (R01056, EC 5.3.1.6). Catalysed by ribose 5-phosphate isomerase A: VCLMA_A2182.
Step 13: From the product of step 11: D-Xylulose 5-phosphate => D-Ribulose 5-phosphate. D-Ribulose 5-phosphate <=> D-Xylulose 5-phosphate (R01529, EC 5.1.3.1). Catalysed by ribulose-phosphate 3-epimerase: VCLMA_A2320.
Step 14: D-Ribulose 5-phosphate => D-Ribulose 1,5-bisphosphate. ATP + D-Ribulose 5-phosphate <=> ADP + D-Ribulose 1,5-bisphosphate (R01523, EC 2.7.1.19). Catalysed by phosphoribulokinase: VCLMA_A2308.

## Further reactions
  Oxaloacetate => Phosphoenolpyruvate. ATP + Oxaloacetate <=> ADP + Phosphoenolpyruvate + CO2 (R00341, EC 4.1.1.49). Catalysed by phosphoenolpyruvate carboxykinase (ATP): VCLMA_A2427.

## Compounds on the reference map, across all species
H2O; CO2; Pyruvate; Oxaloacetate; L-Alanine; L-Aspartate; Phosphoenolpyruvate; D-Fructose 6-phosphate; Glycerone phosphate; D-Ribose 5-phosphate; D-Glyceraldehyde 3-phosphate; (S)-Malate; 3-Phospho-D-glycerate; D-Ribulose 5-phosphate; D-Xylulose 5-phosphate; 3-Phospho-D-glyceroyl phosphate; D-Erythrose 4-phosphate; D-Fructose 1,6-bisphosphate; Sedoheptulose 1,7-bisphosphate; D-Ribulose 1,5-bisphosphate; Sedoheptulose 7-phosphate

## Modules complete in this genome
  CAM (Crassulacean acid metabolism), dark (M00168)

## Related pathways
  Glycolysis / Gluconeogenesis; Phenylalanine, tyrosine and tryptophan biosynthesis; Glyoxylate and dicarboxylate metabolism; Other carbon fixation pathways
